Folate biosynthesis in Helicobacter pylori oki898
Subsystem of 1382927.3 (emmamglass/PATHGENN), a genome-scale metabolic model of Helicobacter pylori oki898. It holds 16 reactions and 14 genes.
The model file names no subsystems; reactions are grouped by the subsystem or pathway that their identifiers have in BiGG, VMH, KEGG or MetaCyc, so a group may be only a fragment of its pathway.
Gene identifiers with a prefix, such as hpyj:HPOKI898_04845, appear to be sequence matches in KEGG and can belong to other species.

reaction | equation | compartment | EC | gene rule | PMID
rxn00302_c: Gtp 8,9-Hydrolase | H2O + GTP => Formamidopyrimidine nucleoside triphosphate + H+ | cytosol | 3.5.4.16 | hpyj:HPOKI898_04845 or wsu:WS2117 or hpyc:HPOKI112_05065 | -
rxn03419_c: Formamidopyrimidine Nucleoside Triphosphate Amidohydrolase | H2O + Formamidopyrimidine nucleoside triphosphate <=> Formate + 2,5-Diaminopyrimidine nucleoside triphosphate + H+ | cytosol | 3.5.4.16 | hpyj:HPOKI898_04845 or wsu:WS2117 or hpyc:HPOKI112_05065 | -
rxn03421_c: 2,5-Diaminopyrimidine Nucleoside Triphosphate Mutase | 2,5-Diaminopyrimidine nucleoside triphosphate <=> 2,5-Diamino-6-(5'-triphosphoryl-3',4'-trihydroxy-2'-oxopentyl)- amino-4-oxopyrimidine | cytosol | 3.5.4.16 | hpyj:HPOKI898_04845 or wsu:WS2117 or hpyc:HPOKI112_05065 | -
rxn03174_c: 2-Amino-4-Hydroxy-6-(Erythro-1,2,3-Trihydroxypropyl) Dihydropteridine Triphosphate Hydrolase | 2,5-Diamino-6-(5'-triphosphoryl-3',4'-trihydroxy-2'-oxopentyl)- amino-4-oxopyrimidine => H2O + 7,8-Dihydroneopterin 3'-triphosphate | cytosol | 3.5.4.16 | hpyj:HPOKI898_04845 or wsu:WS2117 or hpyc:HPOKI112_05065 | -
rxn02986_c: 2-Amino-4-Hydroxy-6-(Erythro-1,2,3-Trihydroxypropyl) Dihydropteridine Triphosphate Lyase | 7,8-Dihydroneopterin 3'-triphosphate <=> Triphosphate + 6-Pyruvoyltetrahydropterin | cytosol | 4.2.3.12 | hpye:HPOKI154_00385 or hpyc:HPOKI112_04905 | -
rxn16806_c: 7,8-Dihydroneopterin 3'-Triphosphate Acetaldehyde-Lyase (6-Carboxy-5,6,7,8-Tetrahydropterin And Triphosphate-Forming) | H2O + 7,8-Dihydroneopterin 3'-triphosphate <=> 2-amino-4-oxo-3,4,5,6,7,8-hexahydropteridine-6-carboxylate + Acetaldehyde + H+ + Triphosphate | cytosol | 4.1.2.50 | hpye:HPOKI154_00385 or hpyc:HPOKI112_04905 | -
rxn03173_c: Dihydroneopterin triphosphate pyrophosphatase | H2O + 7,8-Dihydroneopterin 3'-triphosphate => Dihydroneopterin phosphate + PPi + H+ | cytosol | 3.6.1.-, 3.6.1.67 | rev:HUE57_15185 | -
rxn30368_c: Dihydroneopterin Aldolase | Dihydroneopterin <=> Glycolaldehyde + 6-hydroxymethyl dihydropterin | cytosol | 4.1.2.25 | hpyb:HPOKI102_07630 | -
rxn30396_c: 2-amino-4-hydroxy-6-hydroxymethyldihydropteridine diphosphokinase | 6-hydroxymethyl dihydropterin + ATP <=> 2-Amino-4-hydroxy-6-hydroxymethyl-7-8-dihydropteridinediphosphate + AMP + 2 H+ | cytosol | 2.7.6.3 | hpyj:HPOKI898_02365 | -
rxn30380_c: (2-amino-4-hydroxy-7,8-dihydropteridin-6-yl)methyl-diphosphate:4-aminobenzoate 2-amino-4-hydroxydihydropteridine-6-methenyltransferase | ABEE + 2-Amino-4-hydroxy-6-hydroxymethyl-7-8-dihydropteridinediphosphate => PPi + Dihydropteroate | cytosol | 2.5.1.15 | hpyj:HPOKI898_06540 | -
rxn19488_c: 7,8-dihydrofolate synthetase | Dihydropteroate + ATP + L-Glutamate => Dihydrofolate + ADP + Phosphate + H+ | cytosol | 6.3.2.12, 6.3.2.17 | hpyc:HPOKI112_07955 | -
rxn30369_c: 2-Amino-4-hydroxy-6-hydroxymethyl-7,8-dihydropteridine:4- | ABEE + 6-hydroxymethyl dihydropterin <=> H2O + Dihydropteroate | cytosol | 2.5.1.15 | hpyj:HPOKI898_06540 | -
rxn20499_c: Aminodeoxychorismate Synthase | L-Glutamine + Chorismate <=> ADC + L-Glutamate | cytosol | 2.6.1.85 | hpyj:HPOKI898_01770 | -
rxn19071_c: Aminodeoxychorismate Lyase | ADC => ABEE + Pyruvate + H+ | cytosol | 4.1.3.38 | hpyj:HPOKI898_01770 | -
rxn16824_c: 7-carboxy-7-carbaguanine:ammonia ligase (ADP-forming) | 2-amino-4-oxo-4,7-dihydro-3H-pyrrolo[2,3-d]pyrimidine-5-carboxylate + ATP + NH3 => 7-Cyano-7-deazaguanine + H2O + ADP + Phosphate + H+ | cytosol | 6.3.4.20 | hpyj:HPOKI898_03820 | -
rxn24829_c: Molybdenum Cofactor Biosynthesis Protein 1 | H2O + GTP => 8-amino-2,12,12-trihydroxy-4,4a,5a,6,9,10,11,11a,12,12a-decahydro-[1,3,2]dioxaphosphinino[4',5':5,6]pyrano[3,2-g]pteridine 2-oxide + PPi + H+ | cytosol | 4.1.99.18 | hpyb:HPOKI102_03200 or tpe:Tpen_0597 | -

Genes: hpye:HPOKI154_00385, hpyc:HPOKI112_04905, hpyj:HPOKI898_04845, wsu:WS2117, hpyc:HPOKI112_05065, hpyj:HPOKI898_02365, hpyb:HPOKI102_07630, hpyj:HPOKI898_01770, hpyj:HPOKI898_03820, hpyb:HPOKI102_03200, tpe:Tpen_0597, rev:HUE57_15185, hpyc:HPOKI112_07955, hpyj:HPOKI898_06540